One subsystem of AGORA2 Lactobacillus iners LEAF 2053A b, a genome-scale metabolic model of Lactobacillus iners LEAF 2053A b, version 2.01: 7 reactions and 6 genes.
Reactions are grouped by the subsystem they have in other AGORA2 strains.

1. Alanine Racemase, EC 5.1.1.1
   L-alanine <-> D-alanine  (cytoplasm)
   Genes: 879301.3.291.peg
   Rhea 20252; KEGG R00401; MetaNetX MNXR95693

2. D-alanine--D-alanine ligase (EC 6.3.2.4)
   2 D-alanine + ATP -> ADP + D-Alanyl-D-alanine + H+ + phosphate  (cytoplasm)
   MetaNetX MNXR614

3. Argininosuccinate Lyase, EC 4.3.2.1
   N(omega)-(L-Arginino)succinate <-> L-arginine + Fumarate  (cytoplasm)
   Genes: 879301.3.662_25.peg
   Rhea 24023; KEGG R01086; MetaNetX MNXR95948

4. N-Acetyl-L-Aspartate Amidohydrolase, EC 3.5.1.15
   N-acetyl-L-aspartate(2-) + H2O -> Acetate + L-aspartate  (cytoplasm)
   Genes: HMPREF9216_RS04175
   MetaNetX MNXR101806

5. Asparagine Synthase (Glutamine-Hydrolysing), EC 6.3.5.4
   L-aspartate + ATP + L-glutamine + H2O -> AMP + L-asparagine + L-glutamate + H+ + Diphosphate  (cytoplasm)
   Genes: 879301.3.395_11.peg
   Rhea 12231; KEGG R00578; MetaNetX MNXR96059

6. Aspartate Transaminase, EC 2.6.1.1
   2-Oxoglutarate + L-aspartate <-> L-glutamate + Oxaloacetate  (cytoplasm)
   Genes: WP_006734241.1
   Rhea 21827; KEGG R00355; MetaNetX MNXR96079

7. asparagine synthetase, EC 6.3.1.1
   L-aspartate + ATP + Ammonium -> AMP + L-asparagine + H+ + Diphosphate  (cytoplasm)
   Genes: 879301.3.861.peg
   MetaNetX MNXR81756

Genes: 879301.3.291.peg, 879301.3.662_25.peg, 879301.3.395_11.peg, 879301.3.861.peg, WP_006734241.1, HMPREF9216_RS04175

Subsystem: Alanine and aspartate metabolism